Phospholipid Biosynthesis CL(14:1(9Z)/18:1(9Z)/18:1(11Z)/20:1(13Z)) (PW760594)

Organism: Escherichia coli
Category: Metabolic

Summary:
Phospholipids are membrane components in E. coli. The major phospholipids of E. coli are phosphatidylethanolamine, phosphatidylglycerol and cardiolipin. All phospholipids contain sn-glycerol-3-phosphate esterified with fatty acids at the sn-1 and sn-2 positions. The reaction starts from a glycerone phosphate (dihydroxyacetone phosphate) produced in glycolysis. The glycerone phosphate is transformed to a sn-glycerol 3-phosphate (glycerol 3 phosphate) by NADPH driven glycerol-3-phosphate dehydrogenase. Sn-glycerol 3-phosphate is transformed to a 1-acyl-sn-glycerol 3-phosphate(1-oleyl-2-lyso-phosphatidate , 1-palmitoylglycerol 3-phosphate , 1-stearoyl-sn-glycerol 3-phosphate). This can be achieve by a sn-glycerol-3-phosphate 1-0-acyltransferase that interacts either with a long-chain acyl-CoA or with an acyl-[acp]. The 1-acyl-sn-glycerol 3-phosphate is transformed into a 1,2-diacyl-sn-glycerol 3-phosphate through a 1-acylglycerol-3-phosphate O-acyltransferase. This compound is then converted into a CPD-diacylglycerol through a CTP (phosphatidate cytididyltransferase. CPD-diacylglycerol can be transformed either to a L-1-phosphatidylserine or a L-1-phosphatidylglycerol-phosphate through a phosphatidylserine synthase or a phosphatidylglycerophosphate synthase respectively. The L-1-phosphatidylserine transforms into L-1-phosphatidylethanolamine through a phosphatidylserine decarboxylase, o the other hand L-1-phosphatidylglycerol-phosphate gets transformed into a L-1-phosphatidyl-glycerol through a phosphatidylglycerophosphatase. These 2 products combines produce a cardiolipin and a ethanolamine. The L-1 phosphatidyl-glycerol can also interact with cardiolipin synthase resulting in a glycerol and a cardiolipin.

References:
PMID 26443744